One subsystem of ELEG2014-04.16 (ImNotaGit/MTA), a genome-scale metabolic model of an organism or community that the file does not name: 18 reactions and 17 genes.

1. Fructose-bisphosphate aldolase, EC 4.1.2.13
   fructose-1,6-bisphosphate ⇌ glycerone-phosphate + glyceraldehyde-3-P  (nucleus)
   Genes: aldo-1
   Note: Synonyms: Fructose-1,6-bisphosphate triosephosphate-lyase, Aldolase,
proteins: T05D4.1
citations:

2. Fructose-bisphosphate aldolase, EC 4.1.2.13
   fructose-1,6-bisphosphate ⇌ glycerone-phosphate + glyceraldehyde-3-P  (cytosol)
   Genes: (aldo-2) or (aldo-1)
   Evidence: PMID 18383023, 16980394
   Note: Synonyms: Fructose-1,6-bisphosphate triosephosphate-lyase, Aldolase,
proteins: MONOMER909-2928, T05D4.1
citations:

3. Glyceraldehyde 3-phosphate dehydrogenase (phosphorylating), EC 1.2.1.12
   glyceraldehyde-3-P + phosphate + NAD+ ⇌ H+ + NADH + 1,3-diphosphateglycerate  (cytosol)
   Genes: (gpd-2) or (gpd-2) or (gpd-3) or (gpd-3) or (gpd-1) or (gpd-1) or (gpd-4) or (gpd-4)
   Evidence: PMID 2716055, 18383023, 19381582
   Note: Synonyms: GAPDH, Triosephosphate dehydrogenase, NAD-dependent glyceraldehyde-3-phosphate dehydrogenase, glyceraldehyde 3-phosphate oxidation,
proteins: MONOMER909-859, K10B3.7, T09F3.3, F33H1.2
citations:

4. Phosphoglycerate kinase, EC 2.7.2.3
   ATP + 3-phospho-D-glycerate ⇌ H+ + ADP + 1,3-diphosphateglycerate  (cytosol)
   Genes: pgk-1
   Note: Synonyms: phosphoglycerate phosphorylation
proteins: T03F1.3
citations:

5. Glucose-1-phosphatase, EC 3.1.3.10
   H2O + Alpha-D-glucose 1-phosphate → Alpha-D-glucose + phosphate  (cytosol)
   Note: Synonyms: none
citations:

6. Phosphoglycerate mutase, EC 5.4.2.1
   3-phospho-D-glycerate ⇌ 2-phospho-D-glycerate  (cytosol)
   Genes: F57B10.3
   Evidence: PMID 19381582
   Note: Synonyms: PGAM, Phosphoglyceromutase, Phosphoglycerate phosphomutase
proteins: MONOMER909-4436
citations:

7. Phosphopyruvate hydratase, EC 4.2.1.11
   2-phospho-D-glycerate ⇌ H2O + phosphoenolpyruvate  (cytosol)
   Genes: (enol-1) or (enol-1)
   Evidence: PMID 16980394, 17115034
   Note: Synonyms: 2-phosphoglycerate dehydratase, Enolase, 2-phosphoglycerate dehydration
proteins: MONOMER909-3495
citations:

8. Pyruvate kinase, EC 2.7.1.40
   phosphoenolpyruvate + 2 H+ + ADP → ATP + pyruvate  (cytosol)
   Genes: (pyk-1) or (pyk-2)
   Evidence: PMID 18383023
   Note: Synonyms: Phosphoenol transphosphorylase, Phosphoenolpyruvate kinase, phosphoenolpyruvate dephosphorylation, pyruvate phosphorylation
proteins: MONOMER909-4268, ZK593.1
citations:

9. Pyruvate,water dikinase, EC 2.7.9.2
   H2O + ATP + pyruvate → phosphoenolpyruvate + phosphate + 3 H+ + AMP  (cytosol)
   Genes: T21C9.6
   Note: Synonyms: Phosphoenolpyruvate synthase
proteins: T21C9.6
citations:

10. Phosphoenolpyruvate carboxylase, EC 4.1.1.31
   oxaloacetate + phosphate + H+ ⇌ CO2 + H2O + phosphoenolpyruvate  (cytosol)
   Note: Synonyms: PEPCase, PEP carboxylase, Phosphoenolpyruvic carboxylase
citations:

11. Malate dehydrogenase (oxaloacetate decarboxylating), EC 1.1.1.38
   NAD+ + (S)-malate ⇌ CO2 + NADH + pyruvate  (cytosol)
   Note: Synonyms: NAD-malic enzyme, Pyruvic-malic carboxylase, Malic enzyme
citations:

12. Malate dehydrogenase (oxaloacetate decarboxylating) (NADP+), EC 1.1.1.40
   NADP+ + (S)-malate ⇌ CO2 + NADPH + pyruvate  (cytosol)
   Genes: men-1
   Note: Synonyms: NADP-malic enzyme, Pyruvic-malic carboxylase, Malic enzyme
proteins: Y48B6A.12
citations:

13. Fructose-bisphosphatase, EC 3.1.3.11
   H2O + fructose-1,6-bisphosphate → D-fructose-6-phosphate + phosphate  (cytosol)
   Genes: fbp-1
   Evidence: PMID 18383023, 16157872
   Note: Synonyms: Hexosediphosphatase, Fructose-1,6-bisphosphatase, fructose 1,6 bisphosphate dephosphorylation
proteins: K07A3.1
citations:

14. Phosphopyruvate hydratase, EC 4.2.1.11
   2-phospho-D-glycerate ⇌ H2O + phosphoenolpyruvate  (mitochondrion)
   Genes: enol-1
   Evidence: PMID 16980394, 17115034
   Note: Synonyms: 2-phosphoglycerate dehydratase, Enolase, 2-phosphoglycerate dehydration
proteins: MONOMER909-3495
citations:

15. Phosphoenolpyruvate carboxykinase (GTP), EC 4.1.1.32
   oxaloacetate + GTP → CO2 + phosphoenolpyruvate + GDP  (mitochondrion)
   Genes: pck-1
   Note: Synonyms: PEPCK, PEP carboxykinase, Phosphoenolpyruvate carboxykinase, Phosphoenolpyruvate carboxylase, Phosphopyruvate carboxylase
proteins: MONOMER909-3216
citations:

16. Phosphoenolpyruvate carboxykinase (GTP), EC 4.1.1.32
   oxaloacetate + GTP → CO2 + phosphoenolpyruvate + GDP  (cytosol)
   Genes: (pck-1) or (pck-2) or (H04M03.1)
   Evidence: PMID 19398339, 19360094, 18383023
   Note: Synonyms: PEPCK, PEP carboxykinase, Phosphoenolpyruvate carboxykinase, Phosphoenolpyruvate carboxylase, Phosphopyruvate carboxylase
proteins: MONOMER909-3216, MONOMER909-4360, H04M03.1
citations:

17. Malate dehydrogenase (oxaloacetate decarboxylating) (NADP+), EC 1.1.1.40
   NADP+ + (S)-malate ⇌ CO2 + NADPH + pyruvate  (mitochondrion)
   Genes: men-1
   Note: Synonyms: NADP-malic enzyme, Pyruvic-malic carboxylase, Malic enzyme
proteins: Y48B6A.12
citations:

18. Phosphoenolpyruvate carboxykinase (ATP), EC 4.1.1.49
   oxaloacetate + ATP → CO2 + phosphoenolpyruvate + H+ + ADP  (cytosol)
   Genes: H04M03.1
   Note: Synonyms: PEPCK, PEP carboxykinase, Phosphoenolpyruvate carboxykinase, Phosphoenolpyruvate carboxylase, Phosphopyruvate carboxylase
proteins: H04M03.1
citations:

Genes: aldo-1, aldo-2, pgk-1, F57B10.3, pyk-1, pyk-2, fbp-1, enol-1, T21C9.6, pck-1, pck-2, H04M03.1, men-1, gpd-2, gpd-3, gpd-1, gpd-4

Subsystem: glycolysis and gluconeogenesis